Synthesis and degradation of ketone bodies in Lactobacillus casei (strain ATCC 334)
Subsystem of Path2Models BMID000000141645, a genome-scale metabolic model of Lactobacillus casei (strain ATCC 334). It holds 4 reactions and 3 genes.
The model assigns no subsystems; reactions are grouped by the KEGG pathway of their KEGG reaction, so a group may be only a fragment of its pathway. Arrows are two-way because the pipeline did not curate directions.

1. Acetoacetate carboxy-lyase (acetone-forming), EC 4.1.1.4
   H(+) + acetoacetate <=> CO(2) + acetone  (intracellular)
   Genes: LSEI_0716

2. Acetyl-CoA:acetyl-CoA C-acetyltransferase, EC 2.3.1.16, 2.3.1.9
   CoA + acetoacetyl-CoA(4-) <=> 2 acetyl-CoA(4-)  (intracellular)
   Genes: LSEI_1787

3. acetyl-CoA:acetoacetyl-CoA C-acetyltransferase (thioester-hydrolysing, carboxymethyl-forming), EC 2.3.3.10, 4.1.3.5
   H(+) + CoA + (3S)-3-hydroxy-3-methylglutaryl-CoA(5-) <=> acetoacetyl-CoA(4-) + H2O + acetyl-CoA(4-)  (intracellular)
   Genes: LSEI_1785

4. (S)-3-hydroxy-3-methylglutaryl-CoA acetoacetate-lyase (acetyl-CoA-forming), EC 4.1.3.4
   acetoacetate + acetyl-CoA(4-) <=> (3S)-3-hydroxy-3-methylglutaryl-CoA(5-)  (intracellular)

Genes: LSEI_1787, LSEI_1785, LSEI_0716